Biotin metabolism in Paenibacillus sp. IHB B 3084
Subsystem of 867076.0 (lanl/friendlyNets), a genome-scale metabolic model of Paenibacillus sp. IHB B 3084. It holds 6 reactions and 1 gene.
The model file names no subsystems; reactions are grouped by the subsystem or pathway that their identifiers have in BiGG, VMH, KEGG or MetaCyc, so a group may be only a fragment of its pathway.

- BIOT + ATP -> PPi + Biotinyl-5-AMP in the cytosol. Biotin:CoA ligase (AMP-forming) (EC 6.2.1.11, 6.3.4.10, 6.3.4.11), encoded by WP_134913917.1.
- Biotinyl-5-AMP + Apo-[carboxylase] <-> AMP + H+ + Holo-[carboxylase] in the cytosol. Biotinyl-5'-AMP:apo-[carboxylase] ligase (AMP-forming) (EC 6.3.4.10, 6.3.4.11, 6.3.4.15), encoded by WP_134913917.1.
- H2O + O-[S-(6-methoxycarbonylhexanoyl)pantetheine-4'-phosphoryl]-L-serine(1-) residue -> 7-Hydroxy-7-oxoheptanoyl-[acyl-carrier protein] + Methanol in the cytosol. pimelyl-[acyl-carrier protein] methyl ester hydrolase (EC 3.1.1.85), no gene assigned.
- L-Alanine + H+ + 7-Hydroxy-7-oxoheptanoyl-[acyl-carrier protein] -> CO2 + 8-Amino-7-oxononanoate + ACP in the cytosol. RXN-11484 (EC 2.3.1.47), no gene assigned.
- 8-Amino-7-oxononanoate + S-Adenosyl-L-methionine -> 7-8-Diaminononanoate + S-Adenosyl-4-methylthio-2-oxobutanoate in the cytosol. S-Adenosyl-L-methionine:8-amino-7-oxononanoate aminotransferase (EC 2.6.1.62), no gene assigned.
- ATP + CO2 + 7-8-Diaminononanoate -> ADP + Phosphate + 3 H+ + Dethiobiotin in the cytosol. 7,8-Diaminononanoate:carbon-dioxide cyclo-ligase (EC 6.3.3.3), no gene assigned.